Glycine, serine, alanine, and threonine metabolism in Clostridium nexile DSM 1787
Subsystem of AGORA 1.03 Clostridium nexile DSM 1787, a genome-scale metabolic model of Clostridium nexile DSM 1787. It holds 14 reactions and 15 genes.

1. L-2-amino-3-oxobutanoate decarboxylation (spontaneous) (AOBUTDs), EC 1.1.1.381
   L-2-amino-3-oxobutanoic acid + H+ => ammonioacetone + CO2  (cytosol)

2. aspartate kinase, irreversible (ASPKi)
   L-aspartate(1-) + ATP => 4-Phospho-L-aspartate + ADP  (cytosol)
   Genes: 500632.7.peg.1363 or 500632.7.peg.2429

3. aspartate-semialdehyde dehydrogenase (ASAD), EC 1.2.1.11
   L-Aspartate 4-semialdehyde + NADP+ + phosphate <=> 4-Phospho-L-aspartate + H+ + NADPH  (cytosol)
   Genes: 500632.7.peg.2841

4. Choline sulfate sulfohydrolase (CHOLSH), EC 3.1.6.6
   Choline sulfate + H2O => Choline + H+ + sulfate  (cytosol)
   Genes: 500632.7.peg.1715

5. homoserine dehydrogenase (NADH) (HSDx)
   L-homoserine + NAD+ <=> L-Aspartate 4-semialdehyde + H+ + NADH  (cytosol)
   Genes: 500632.7.peg.2427 or 500632.7.peg.2657

6. homoserine dehydrogenase (NADPH) (HSDy), EC 1.1.1.3
   L-homoserine + NADP+ <=> L-Aspartate 4-semialdehyde + H+ + NADPH  (cytosol)
   Genes: 500632.7.peg.2427 or 500632.7.peg.2657

7. homoserine kinase (HSK), EC 2.7.1.39
   ATP + L-homoserine => ADP + H+ + O-phosphonato-L-homoserine(2-)  (cytosol)
   Genes: 500632.7.peg.2290 or 500632.7.peg.2428

8. Threonine Synthase (THRS), EC 4.2.3.1
   H2O + O-phosphonato-L-homoserine(2-) => phosphate + L-threonine  (cytosol)
   Genes: 500632.7.peg.2631

9. Threonine aldolase (THRAi)
   L-threonine => acetaldehyde + Glycine  (cytosol)
   Genes: 500632.7.peg.1244

10. Glycine Hydroxymethyltransferase, Reversible (GHMT2r), EC 2.1.2.1
   L-serine + 5,6,7,8-Tetrahydrofolate <=> Glycine + H2O + 5,10-Methylenetetrahydrofolate  (cytosol)
   Genes: 500632.7.peg.3753

11. L-Threonine Deaminase (THRD_L), EC 4.3.1.19
   L-threonine => 2-Oxobutanoate + Ammonium  (cytosol)
   Genes: 500632.7.peg.1583

12. 3-Phospho-D-glycerateNAD+ 2-oxidoreductase (PGCDr)
   3-Phospho-D-glycerate + NAD+ <=> 3-phosphonatooxypyruvate(3-) + H+ + NADH  (cytosol)
   Genes: 500632.7.peg.1237 or 500632.7.peg.3474

13. Phosphoserine Transaminase (PSERT), EC 2.6.1.52
   3-phosphonatooxypyruvate(3-) + L-glutamate(1-) => 2-Oxoglutarate + O-Phospho-L-serine  (cytosol)
   Genes: 500632.7.peg.1236

14. Phosphoserine Phosphatase (L-Serine) (PSP_L), EC 3.1.3.3
   H2O + O-Phospho-L-serine => phosphate + L-serine  (cytosol)